De Novo Triacylglycerol Biosynthesis TG(20:0/20:0/18:4(6Z,9Z,12Z,15Z)) (SMP0152647)

Organism: Bos taurus
Category: Metabolite Pathway / Metabolic
Propagated by homology from SMP0018970

Summary
A triglyceride (TG, triacylglycerol, TAG, or triacylglyceride) is an ester derived from glycerol and three fatty acids. Triglycerides are the main constituents of body fat in humans and other animals, as well as vegetable fat. They are also present in the blood to enable the bidirectional transference of adipose fat and blood glucose from the liver, and are a major component of human skin oils. (Wikipedia) De novo biosynthesis of triglycerides is also known as the phosphatidic acid pathway, and it is mainly associated with the liver and adipose tissue. All membrane-localized enzymes are coloured dark green in the image. First, dihydroxyacetone phosphate (or glycerone phosphate) from glycolysis is used by the cytosolic enzyme glycerol-3-phosphate dehydrogenase [NAD(+)] to synthesize sn-glycerol 3-phosphate. Second, the mitochondrial outer membrane enzyme glycerol-3-phosphate acyltransferase esterifies an acyl-group to the sn-1 position of sn-glycerol 3-phosphate to form 1-acyl-sn-glycerol 3-phosphate (lysophosphatidic acid or LPA). The next three steps are localized to the endoplasmic reticulum membrane. The enzyme 1-acyl-sn-glycerol-3-phosphate acyltransferase converts LPA into phosphatidic acid (1,2-diacyl-sn-glycerol 3-phosphate) by esterifying an acyl-group to the sn-2 position of the glycerol backbone. Next, magnesium-dependent phosphatidate phosphatase catalyzes the conversion of phosphatidic acid into diacylglycerol. Last, the enzyme diacylglycerol O-acyltransferase synthesizes triacylglycerol from diacylglycerol and a fatty acyl-CoA.

Reactions among these elements
1. Dihydroxyacetone phosphate + NADH => Glycerol 3-phosphate + NAD; catalysed by Glycerol-3-phosphate dehydrogenase [NAD(+)], cytoplasmic (GPD1)
2. Eicosanoyl-CoA + Glycerol 3-phosphate => Coenzyme A + LysoPA(20:0/0:0); catalysed by Glycerol-3-phosphate acyltransferase (GNPAT)
3. LysoPA(20:0/0:0) + Eicosanoyl-CoA => Coenzyme A + PA(20:0/20:0); catalysed by 1-Acyl-sn-glycerol-3-phosphate acyltransferase (AGPAT1)
4. PA(20:0/20:0) + Water => DG(20:0/20:0/0:0) + Phosphate; catalysed by Phosphatidate phosphatase
5. DG(20:0/20:0/0:0) + Stearidonoyl-CoA => TG(20:0/20:0/18:4(6Z,9Z,12Z,15Z)) + Coenzyme A; catalysed by Diacylglycerol O-acyltransferase

Proteins
Glycerol-3-phosphate dehydrogenase [NAD(+)], cytoplasmic (GPD1, Q5EA88)

Metabolites
Coenzyme A; DG(20:0/20:0/0:0); Dihydroxyacetone phosphate; Eicosanoyl-CoA; Glycerol 3-phosphate; Hydrogen Ion; LysoPA(20:0/0:0); NAD; NADH; PA(20:0/20:0); Phosphate; Stearidonoyl-CoA; TG(20:0/20:0/18:4(6Z,9Z,12Z,15Z)); Water

References
PMID 16305752, PMID 16276094, PMID 11860120, PMID 19393038, PMID 11827942, PMID 12077321